Glycolysis / Gluconeogenesis in Lactobacillus crispatus
Subsystem of Lactobacillus crispatus strain UMNLC11 (Tjmoutinho/Lactobacillus), a genome-scale metabolic model of Lactobacillus crispatus. It holds 17 reactions and 22 genes.
The model file names no subsystems; reactions are grouped by the subsystem or pathway that their identifiers have in BiGG, VMH, KEGG or MetaCyc, so a group may be only a fragment of its pathway.

- ATP + Oxaloacetate -> ADP + CO2 + Phosphoenolpyruvate in the cytosol. ATP:oxaloacetate carboxy-lyase (transphosphorylating;phosphoenolpyruvate-forming) (EC 4.1.1.49), encoded by 47770__SBML_DOTLSBML_DOT__peg_._752.
- Oxaloacetate + ITP <-> CO2 + Phosphoenolpyruvate + IDP in the cytosol. ITP:oxaloacetate carboxy-lyase (adding ITP; phosphoenolpyruvate-forming) (EC 4.1.1.32), encoded by 47770__SBML_DOTLSBML_DOT__peg_._488.
- ATP + Pyruvate <-> ADP + Phosphoenolpyruvate + H+ in the cytosol. ATP:pyruvate 2-O-phosphotransferase (EC 2.7.1.40), encoded by 47770__SBML_DOTLSBML_DOT__peg_._469.
- 2-Phospho-D-glycerate <-> H2O + Phosphoenolpyruvate in the cytosol. 2-phospho-D-glycerate hydro-lyase (phosphoenolpyruvate-forming) (EC 4.2.1.11), encoded by 47770__SBML_DOTLSBML_DOT__peg_._845.
- H2O + Salicin-6P -> beta-D-Glucose 6-phosphate + Saligenin in the cytosol. Salicin 6-phosphate glucohydrolase (EC 3.2.1.86), encoded by (47770__SBML_DOTLSBML_DOT__peg_._1544 or 47770__SBML_DOTLSBML_DOT__peg_._1545 or 47770__SBML_DOTLSBML_DOT__peg_._398 or 47770__SBML_DOTLSBML_DOT__peg_._582 or 47770__SBML_DOTLSBML_DOT__peg_._836 or 47770__SBML_DOTLSBML_DOT__peg_._841) or (47770__SBML_DOTLSBML_DOT__peg_._1544 or 47770__SBML_DOTLSBML_DOT__peg_._1545 or 47770__SBML_DOTLSBML_DOT__peg_._398 or 47770__SBML_DOTLSBML_DOT__peg_._582 or 47770__SBML_DOTLSBML_DOT__peg_._836 or 47770__SBML_DOTLSBML_DOT__peg_._841).
- beta-D-Glucose 6-phosphate <-> D-fructose-6-phosphate in the cytosol. beta-D-Glucose 6-phosphate ketol-isomerase (EC 5.3.1.9), encoded by 47770__SBML_DOTLSBML_DOT__peg_._606.
- D-glucose-6-phosphate <-> beta-D-Glucose 6-phosphate in the cytosol. alpha-D-Glucose 6-phosphate ketol-isomerase (EC 5.1.3.15, 5.3.1.9), encoded by 47770__SBML_DOTLSBML_DOT__peg_._606.
- NAD + Phosphate + Glyceraldehyde3-phosphate <-> NADH + H+ + 1,3-Bisphospho-D-glycerate in the cytosol. D-Glyceraldehyde-3-phosphate:NAD+ oxidoreductase(phosphorylating) (EC 1.2.1.12, 1.2.1.59), encoded by 47770__SBML_DOTLSBML_DOT__peg_._558.
- ATP + 3-Phosphoglycerate <-> ADP + 1,3-Bisphospho-D-glycerate in the cytosol. ATP:3-phospho-D-glycerate 1-phosphotransferase (EC 2.7.2.3), encoded by 47770__SBML_DOTLSBML_DOT__peg_._559.
- Oxaloacetate + GTP -> CO2 + GDP + Phosphoenolpyruvate in the cytosol. GTP:oxaloacetate carboxy-lyase (adding GTP;phosphoenolpyruvate-forming) (EC 4.1.1.32), encoded by 47770__SBML_DOTLSBML_DOT__peg_._488.
- NAD + L-Lactate <-> NADH + Pyruvate + H+ in the cytosol. (S)-Lactate:NAD+ oxidoreductase (EC 1.1.1.27), encoded by (47770__SBML_DOTLSBML_DOT__peg_._1571 or 47770__SBML_DOTLSBML_DOT__peg_._1714 or 47770__SBML_DOTLSBML_DOT__peg_._1966) or (47770__SBML_DOTLSBML_DOT__peg_._1571 or 47770__SBML_DOTLSBML_DOT__peg_._1714 or 47770__SBML_DOTLSBML_DOT__peg_._1966).
- Glyceraldehyde3-phosphate <-> Glycerone-phosphate in the cytosol. D-glyceraldehyde-3-phosphate aldose-ketose-isomerase (EC 5.3.1.1), encoded by 47770__SBML_DOTLSBML_DOT__peg_._560.
- H2O + Arbutin-6P -> Quinol + beta-D-Glucose 6-phosphate in the cytosol. Arbutin 6-phosphate glucohydrolase (EC 3.2.1.86), encoded by (47770__SBML_DOTLSBML_DOT__peg_._1544 or 47770__SBML_DOTLSBML_DOT__peg_._1545 or 47770__SBML_DOTLSBML_DOT__peg_._398 or 47770__SBML_DOTLSBML_DOT__peg_._582 or 47770__SBML_DOTLSBML_DOT__peg_._836 or 47770__SBML_DOTLSBML_DOT__peg_._841) or (47770__SBML_DOTLSBML_DOT__peg_._1544 or 47770__SBML_DOTLSBML_DOT__peg_._1545 or 47770__SBML_DOTLSBML_DOT__peg_._398 or 47770__SBML_DOTLSBML_DOT__peg_._582 or 47770__SBML_DOTLSBML_DOT__peg_._836 or 47770__SBML_DOTLSBML_DOT__peg_._841).
- 2-Phospho-D-glycerate <-> 3-Phosphoglycerate in the cytosol. 2-Phospho-D-glycerate 2,3-phosphomutase (EC 5.4.2.1, 5.4.2.11, 5.4.2.12), encoded by 47770__SBML_DOTLSBML_DOT__peg_._1885 or 47770__SBML_DOTLSBML_DOT__peg_._2030.
- NAD + Ethanol <-> NADH + H+ + Acetaldehyde in the cytosol. Ethanol:NAD+ oxidoreductase (EC 1.1.1.1, 1.1.1.71), encoded by 47770__SBML_DOTLSBML_DOT__peg_._1780 or 47770__SBML_DOTLSBML_DOT__peg_._1780.
- Glucose-1-phosphate <-> D-glucose-6-phosphate in the cytosol. alpha-D-Glucose 1-phosphate 1,6-phosphomutase (EC 5.4.2.2, 5.4.2.5), encoded by 47770__SBML_DOTLSBML_DOT__peg_._1021.
- D-Glucose <-> beta-D-Glucose in the cytosol. D-glucose 1-epimerase (EC 5.1.3.3), encoded by 47770__SBML_DOTLSBML_DOT__peg_._1132.